Biosynthesis of secondary metabolites - Helicobacter pylori oki673 (part 2 of 2)
KEGG pathway hpyg01110
Organism: Helicobacter pylori oki673 (Prokaryotes > Bacteria > Campylobacterota > Helicobacter)
Genes are placed on KEGG's reference pathway by orthology. The organism may not use every step.
Only part of this genome's gene assignments is listed here.

Further reactions
  Malonyl-CoA <=> Dodecanoyl-[acyl-carrier protein]. Malonyl-CoA + Acetyl-CoA <=> Dodecanoyl-[acyl-carrier protein] (R11671). Catalysed by 3-oxoacyl-[acyl-carrier protein] reductase: HPOKI673_02855; enoyl-[acyl-carrier protein] reductase I: HPOKI673_01050.
  L-Aspartate <=> Oxaloacetate. L-Aspartate + 2-Oxoglutarate <=> Oxaloacetate + L-Glutamate (R00355, EC 2.6.1.1). Catalysed by aspartate aminotransferase: HPOKI673_03410.
  Pyruvate <=> Phosphoenolpyruvate. ATP + Pyruvate + H2O <=> AMP + Phosphoenolpyruvate + Orthophosphate (R00199, EC 2.7.9.2). Catalysed by pyruvate, water dikinase: HPOKI673_00675.
  Pyruvate <=> Acetyl-CoA. 2 Reduced ferredoxin + Acetyl-CoA + CO2 + 2 H+ <=> 2 Oxidized ferredoxin + Pyruvate + CoA (R01196, EC 1.2.7.1, 1.2.7.11). Catalysed by pyruvate ferredoxin oxidoreductase alpha subunit: porA (HPOKI673_05515); pyruvate ferredoxin oxidoreductase beta subunit: HPOKI673_05520; pyruvate ferredoxin oxidoreductase delta subunit: porD (HPOKI673_05510); pyruvate ferredoxin oxidoreductase gamma subunit: porC (HPOKI673_05505); 2-oxoglutarate/2-oxoacid ferredoxin oxidoreductase subunit alpha: HPOKI673_03000; 2-oxoglutarate/2-oxoacid ferredoxin oxidoreductase subunit beta: HPOKI673_03005.
  4-Coumarate <=> 4-Hydroxystyrene. 4-Coumarate <=> 4-Hydroxystyrene + CO2 (R02952, EC 4.1.1.102). Catalysed by flavin prenyltransferase: HPOKI673_07375.
  L-Tyrosine <=> 3-(4-Hydroxyphenyl)pyruvate. L-Tyrosine + 2-Oxoglutarate <=> 3-(4-Hydroxyphenyl)pyruvate + L-Glutamate (R00734, EC 2.6.1.1). Catalysed by aspartate aminotransferase: HPOKI673_03410.
  Dimethylallyl diphosphate <=> tRNA containing 6-isopentenyladenosine. Dimethylallyl diphosphate + tRNA adenine <=> Diphosphate + tRNA containing 6-isopentenyladenosine (R01122, EC 2.5.1.75). Catalysed by tRNA dimethylallyltransferase: HPOKI673_07035.
  Dimethylallyl diphosphate <=> 1-Hydroxy-2-methyl-2-butenyl 4-diphosphate. Dimethylallyl diphosphate + 2 Oxidized ferredoxin + H2O <=> 1-Hydroxy-2-methyl-2-butenyl 4-diphosphate + 2 Reduced ferredoxin + 2 H+ (R08210, EC 1.17.7.4). Catalysed by 4-hydroxy-3-methylbut-2-en-1-yl diphosphate reductase: HPOKI673_05220.
  Chorismate <=> 3-[(1-Carboxyvinyl)oxy]benzoate. Chorismate <=> 3-[(1-Carboxyvinyl)oxy]benzoate + H2O (R10666, EC 4.2.1.151). Catalysed by chorismate dehydratase: HPOKI673_03940.
  3-[(1-Carboxyvinyl)oxy]benzoate <=> 6-Amino-6-deoxyfutalosine. S-Adenosyl-L-methionine + 3-[(1-Carboxyvinyl)oxy]benzoate + H2O <=> 6-Amino-6-deoxyfutalosine + L-Methionine + HCO3- (R10667, EC 2.5.1.120). Catalysed by aminodeoxyfutalosine synthase: HPOKI673_03325.
  6-Amino-6-deoxyfutalosine <=> Dehypoxanthine futalosine. 6-Amino-6-deoxyfutalosine + H2O <=> Dehypoxanthine futalosine + Adenine (R10668, EC 3.2.2.30). Catalysed by adenosylhomocysteine/aminodeoxyfutalosine nucleosidase: HPOKI673_00520.
  Dehypoxanthine futalosine <=> Cyclic dehypoxanthine futalosine. Dehypoxanthine futalosine + S-Adenosyl-L-methionine <=> Cyclic dehypoxanthine futalosine + 5'-Deoxyadenosine + L-Methionine (R08588, EC 1.21.98.1). Catalysed by cyclic dehypoxanthinyl futalosine synthase: HPOKI673_03335.
  Cyclic dehypoxanthine futalosine <=> 1,4-Dihydroxy-6-naphthoate. Cyclic dehypoxanthine futalosine <=> 1,4-Dihydroxy-6-naphthoate + Glycerone (R08589, EC 4.1.99.29). Catalysed by 5,8-dihydroxy-2-naphthoate synthase: HPOKI673_00840.
  6-Amino-6-deoxyfutalosine <=> Futalosine. 6-Amino-6-deoxyfutalosine + H2O <=> Futalosine + Ammonia (R10695, EC 3.5.4.40). Catalysed by aminodeoxyfutalosine deaminase: HPOKI673_01450.
  2-Oxoglutarate <=> Succinyl-CoA. 2 Reduced ferredoxin + Succinyl-CoA + CO2 + 2 H+ <=> 2 Oxidized ferredoxin + 2-Oxoglutarate + CoA (R01197, EC 1.2.7.11, 1.2.7.3). Catalysed by 2-oxoglutarate/2-oxoacid ferredoxin oxidoreductase subunit alpha: HPOKI673_03000; 2-oxoglutarate/2-oxoacid ferredoxin oxidoreductase subunit beta: HPOKI673_03005; 2-oxoglutarate ferredoxin oxidoreductase subunit delta: HPOKI673_02995; 2-oxoglutarate ferredoxin oxidoreductase subunit gamma: oorC (HPOKI673_03010).
  Uroporphyrinogen I <=> Coproporphyrinogen I. Uroporphyrinogen I <=> Coproporphyrinogen I + 4 CO2 (R04972, EC 4.1.1.37). Catalysed by uroporphyrinogen decarboxylase: HPOKI673_03080.
  Heme <=> Biliverdin-IX-delta. Heme + 3 Reduced acceptor + 3 Oxygen <=> Biliverdin-IX-delta + CO + Fe2+ + 3 Acceptor + 3 H2O (R11816, EC 1.14.99.58). Catalysed by heme oxygenase (biliverdin-IX-beta and delta-forming): HPOKI673_01700.
  3-Phospho-D-glycerate <=> 3-Phospho-D-glyceroyl phosphate. ATP + 3-Phospho-D-glycerate <=> ADP + 3-Phospho-D-glyceroyl phosphate (R01512, EC 2.7.2.3). Catalysed by phosphoglycerate kinase: pgk (HPOKI673_06785).
  3-Phospho-D-glycerate <=> 3-Phosphonooxypyruvate. 3-Phospho-D-glycerate + NAD+ <=> 3-Phosphonooxypyruvate + NADH + H+ (R01513, EC 1.1.1.95). Catalysed by D-3-phosphoglycerate dehydrogenase / 2-oxoglutarate reductase: HPOKI673_05235.
  L-Serine <=> Pyruvate. L-Serine <=> Pyruvate + Ammonia (R00220, EC 4.3.1.17). Catalysed by L-serine dehydratase: HPOKI673_00730.
  L-Serine <=> O-Phospho-L-serine. O-Phospho-L-serine + H2O <=> L-Serine + Orthophosphate (R00582, EC 3.1.3.3). Catalysed by phosphoserine phosphatase: HPOKI673_03315.
  L-Cystathionine <=> L-Homocysteine. L-Cystathionine + H2O <=> L-Homocysteine + Ammonia + Pyruvate (R01286, EC 4.4.1.13). Catalysed by cysteine-S-conjugate beta-lyase: HPOKI673_00610.
  2-Oxo-5-methylthiopentanoic acid <=> Homomethionine. 2-Oxo-5-methylthiopentanoic acid + L-Amino acid <=> Homomethionine + 2-Oxo acid (R08622, EC 2.6.1.-). Catalysed by branched-chain amino acid aminotransferase: HPOKI673_07335.
  2-Phospho-D-glycerate <=> Phosphoenolpyruvate. 2-Phospho-D-glycerate <=> Phosphoenolpyruvate + H2O (R00658, EC 4.2.1.11). Catalysed by enolase 1/2/3: eno (HPOKI673_00850).
  2-Phospho-D-glycerate <=> 3-Phospho-D-glycerate (R01518, EC 5.4.2.12). Catalysed by 2,3-bisphosphoglycerate-independent phosphoglycerate mutase: HPOKI673_04940.
  Ammonia <=> L-Glutamine. L-Glutamine + H2O <=> L-Glutamate + Ammonia (R00256, EC 6.3.5.5). Catalysed by carbamoyl-phosphate synthase large subunit: HPOKI673_04655; carbamoyl-phosphate synthase small subunit: HPOKI673_06210.
  L-Proline <=> (S)-1-Pyrroline-5-carboxylate. L-Proline + NAD+ <=> (S)-1-Pyrroline-5-carboxylate + NADH + H+ (R01248, EC 1.5.1.2). Catalysed by pyrroline-5-carboxylate reductase: HPOKI673_05765.
  L-Proline <=> (S)-1-Pyrroline-5-carboxylate. L-Proline + NADP+ <=> (S)-1-Pyrroline-5-carboxylate + NADPH + H+ (R01251, EC 1.5.1.2). Catalysed by pyrroline-5-carboxylate reductase: HPOKI673_05765.
  L-Proline <=> (S)-1-Pyrroline-5-carboxylate. L-Proline + Quinone <=> (S)-1-Pyrroline-5-carboxylate + Hydroquinone (R01253, EC 1.5.5.2). Catalysed by RHH-type transcriptional regulator, proline utilization regulon repressor / proline dehydrogenase / delta 1-pyrroline-5-carboxylate dehydrogenase: HPOKI673_00325.
  Phosphatidate <=> CDP-diacylglycerol. CDP-diacylglycerol + H2O <=> CMP + Phosphatidate (R01797, EC 3.6.1.26). Catalysed by CDP-diacylglycerol pyrophosphatase: HPOKI673_04420.
  CDP-diacylglycerol <=> Phosphatidylserine. CDP-diacylglycerol + L-Serine <=> CMP + Phosphatidylserine (R01800, EC 2.7.8.8). Catalysed by CDP-diacylglycerol---serine O-phosphatidyltransferase: HPOKI673_01980.
  Phosphatidylserine <=> Phosphatidylethanolamine. Phosphatidylserine <=> Phosphatidylethanolamine + CO2 (R02055, EC 4.1.1.65). Catalysed by phosphatidylserine decarboxylase: HPOKI673_06855.
  Phosphatidate <=> CDP-diacylglycerol. CTP + Phosphatidate <=> Diphosphate + CDP-diacylglycerol (R01799, EC 2.7.7.41). Catalysed by phosphatidate cytidylyltransferase: HPOKI673_01165.
  Phosphatidate <=> 1-Acyl-sn-glycerol 3-phosphate. Phosphatidate + CoA <=> 1-Acyl-sn-glycerol 3-phosphate + Acyl-CoA (R02241, EC 2.3.1.51). Catalysed by 1-acyl-sn-glycerol-3-phosphate acyltransferase: HPOKI673_06810.
  1,2-Diacyl-sn-glycerol <=> Phosphatidate. ATP + 1,2-Diacyl-sn-glycerol <=> ADP + Phosphatidate (R02240, EC 2.7.1.107). Catalysed by diacylglycerol kinase (ATP): HPOKI673_03540.
  Phosphatidylcholine <=> (9Z,12Z,15Z)-Octadecatrienoic acid. Phosphatidylcholine + H2O <=> 1-Acyl-sn-glycero-3-phosphocholine + (9Z,12Z,15Z)-Octadecatrienoic acid (R07859, EC 3.1.1.4). Catalysed by phospholipase A1/A2: HPOKI673_02695.
  Phosphatidylcholine <=> (9Z,12Z,15Z)-Octadecatrienoic acid. Phosphatidylcholine + H2O <=> 2-Acyl-sn-glycero-3-phosphocholine + (9Z,12Z,15Z)-Octadecatrienoic acid (R07860, EC 3.1.1.32). Catalysed by phospholipase A1/A2: HPOKI673_02695.
  ADP <=> ATP. ATP + NDP <=> ADP + Nucleoside triphosphate (R00331, EC 2.7.4.6). Catalysed by nucleoside-diphosphate kinase: ndk (HPOKI673_01065).
  S-Adenosylmethioninamine + Putrescine <=> Spermidine. S-Adenosylmethioninamine + Putrescine <=> 5'-Methylthioadenosine + Spermidine (R01920, EC 2.5.1.16). Catalysed by spermidine synthase: speE (HPOKI673_04240).
  sn-Glycerol 3-phosphate <=> Glycerone phosphate. sn-Glycerol 3-phosphate + NAD+ <=> Glycerone phosphate + NADH + H+ (R00842, EC 1.1.1.94). Catalysed by glycerol-3-phosphate dehydrogenase (NAD(P)+): HPOKI673_04890.
  sn-Glycerol 3-phosphate <=> Glycerone phosphate. sn-Glycerol 3-phosphate + NADP+ <=> Glycerone phosphate + NADPH + H+ (R00844, EC 1.1.1.94). Catalysed by glycerol-3-phosphate dehydrogenase (NAD(P)+): HPOKI673_04890.
  sn-Glycerol 3-phosphate <=> 1-Acyl-sn-glycerol 3-phosphate. Acyl phosphate + sn-Glycerol 3-phosphate <=> 1-Acyl-sn-glycerol 3-phosphate + Orthophosphate (R12241, EC 2.3.1.275). Catalysed by acyl phosphate:glycerol-3-phosphate acyltransferase: HPOKI673_07550.
  D-Ribulose 5-phosphate <=> D-Xylulose 5-phosphate (R01529, EC 5.1.3.1). Catalysed by ribulose-phosphate 3-epimerase: HPOKI673_07750.
  2-Polyprenyl-6-methoxy-1,4-benzoquinone <=> 2-Polyprenyl-3-methyl-6-methoxy-1,4-benzoquinone. 2-Polyprenyl-6-methoxy-1,4-benzoquinone + S-Adenosyl-L-methionine <=> 2-Polyprenyl-3-methyl-6-methoxy-1,4-benzoquinone + S-Adenosyl-L-homocysteine (R08774). Catalysed by demethylmenaquinone methyltransferase / 2-methoxy-6-polyprenyl-1,4-benzoquinol methylase: HPOKI673_07410.
  D-Fructose 1,6-bisphosphate <=> Glycerone phosphate + D-Glyceraldehyde 3-phosphate (R01068, EC 4.1.2.13). Catalysed by fructose-bisphosphate aldolase, class II: HPOKI673_00960.
  D-Glyceraldehyde 3-phosphate <=> Glycerone phosphate (R01015, EC 5.3.1.1). Catalysed by triosephosphate isomerase (TIM): HPOKI673_01045.
  D-Glyceraldehyde 3-phosphate <=> 3-Phospho-D-glyceroyl phosphate. D-Glyceraldehyde 3-phosphate + Orthophosphate + NAD+ <=> 3-Phospho-D-glyceroyl phosphate + NADH + H+ (R01061, EC 1.2.1.12). Catalysed by glyceraldehyde 3-phosphate dehydrogenase (phosphorylating): HPOKI673_04665, HPOKI673_06790.
  D-Glyceraldehyde 3-phosphate + D-Fructose 6-phosphate <=> D-Erythrose 4-phosphate + D-Xylulose 5-phosphate. D-Fructose 6-phosphate + D-Glyceraldehyde 3-phosphate <=> D-Erythrose 4-phosphate + D-Xylulose 5-phosphate (R01067, EC 2.2.1.1). Catalysed by transketolase: HPOKI673_01895.
  D-Glyceraldehyde 3-phosphate + Sedoheptulose 7-phosphate <=> D-Xylulose 5-phosphate + D-Ribose 5-phosphate. Sedoheptulose 7-phosphate + D-Glyceraldehyde 3-phosphate <=> D-Ribose 5-phosphate + D-Xylulose 5-phosphate (R01641, EC 2.2.1.1). Catalysed by transketolase: HPOKI673_01895.
  D-Ribose 5-phosphate <=> 5-Phospho-alpha-D-ribose 1-diphosphate. ATP + D-Ribose 5-phosphate <=> AMP + 5-Phospho-alpha-D-ribose 1-diphosphate (R01049, EC 2.7.6.1). Catalysed by ribose-phosphate pyrophosphokinase: HPOKI673_03745.
  D-Ribose 5-phosphate <=> D-Ribulose 5-phosphate (R01056, EC 5.3.1.6). Catalysed by ribose 5-phosphate isomerase B: HPOKI673_02920.
  D-Glyceraldehyde 3-phosphate + Sedoheptulose 7-phosphate <=> D-Erythrose 4-phosphate + D-Fructose 6-phosphate. Sedoheptulose 7-phosphate + D-Glyceraldehyde 3-phosphate <=> D-Erythrose 4-phosphate + D-Fructose 6-phosphate (R08575, EC 2.2.1.2). Catalysed by transaldolase: HPOKI673_07470.
  D-Fructose 6-phosphate <=> D-Fructose 1,6-bisphosphate. D-Fructose 1,6-bisphosphate + H2O <=> D-Fructose 6-phosphate + Orthophosphate (R00762, EC 3.1.3.11). Catalysed by fructose-1,6-bisphosphatase I: HPOKI673_07755.
  Indole <=> L-Tryptophan. L-Serine + Indole <=> L-Tryptophan + H2O (R00674, EC 4.2.1.20). Catalysed by tryptophan synthase alpha chain: HPOKI673_06425; tryptophan synthase beta chain: HPOKI673_06430.
  L-Arginine <=> Urea + L-Ornithine. L-Arginine + H2O <=> L-Ornithine + Urea (R00551, EC 3.5.3.1). Catalysed by arginase: HPOKI673_07700.
  L-Arginine <=> Agmatine. L-Arginine <=> Agmatine + CO2 (R00566, EC 4.1.1.19). Catalysed by arginine decarboxylase: HPOKI673_05095.
  Agmatine <=> N-Carbamoylputrescine. Agmatine + H2O <=> N-Carbamoylputrescine + Ammonia (R01416, EC 3.5.3.12). Catalysed by agmatine deiminase: HPOKI673_07780.
  Agmatine <=> N1-[(S)-3-amino-3-carboxypropyl]agmatine. N1-[(S)-3-amino-3-carboxypropyl]agmatine + NADP+ + H2O <=> Agmatine + L-Aspartate 4-semialdehyde + NADPH + H+ (R13291, EC 1.5.1.55). Catalysed by carboxyaminopropylagmatine dehydrogenase: HPOKI673_07540.
  N1-[(S)-3-amino-3-carboxypropyl]agmatine <=> N1-(3-Aminopropyl)agmatine. N1-[(S)-3-amino-3-carboxypropyl]agmatine <=> N1-(3-Aminopropyl)agmatine + CO2 (R13284, EC 4.1.1.127). Catalysed by carboxyaminopropylagmatine decarboxylase: HPOKI673_07930.
  Prephenate <=> 3-(4-Hydroxyphenyl)pyruvate. Prephenate + NAD+ <=> 3-(4-Hydroxyphenyl)pyruvate + CO2 + NADH + H+ (R01728, EC 1.3.1.12). Catalysed by prephenate dehydrogenase: HPOKI673_06950.
  Isocitrate <=> Oxalosuccinate. Isocitrate + NADP+ <=> Oxalosuccinate + NADPH + H+ (R01899, EC 1.1.1.42). Catalysed by isocitrate dehydrogenase: HPOKI673_07885.
  Oxalosuccinate <=> 2-Oxoglutarate. Oxalosuccinate <=> 2-Oxoglutarate + CO2 (R00268, EC 1.1.1.42). Catalysed by isocitrate dehydrogenase: HPOKI673_07885.
  (S)-Malate <=> Oxaloacetate. (S)-Malate + Quinone <=> Oxaloacetate + Hydroquinone (R00361, EC 1.1.5.4). Catalysed by malate dehydrogenase (quinone): HPOKI673_00505.
  (S)-Malate <=> Fumarate. (S)-Malate <=> Fumarate + H2O (R01082, EC 4.2.1.2). Catalysed by fumarate hydratase, class II: fumC (HPOKI673_06685).
  D-Glucose 1-phosphate <=> alpha-D-Glucose 6-phosphate (R00959, EC 5.4.2.2). Catalysed by phosphomannomutase / phosphoglucomutase: HPOKI673_06415.
  alpha-D-Glucose 6-phosphate <=> beta-D-Glucose 6-phosphate (R02739, EC 5.3.1.9). Catalysed by glucose-6-phosphate isomerase: HPOKI673_05810.
  beta-D-Glucose 6-phosphate <=> D-Glucono-1,5-lactone 6-phosphate. beta-D-Glucose 6-phosphate + NADP+ <=> D-Glucono-1,5-lactone 6-phosphate + NADPH + H+ (R02736, EC 1.1.1.363, 1.1.1.49). Catalysed by glucose-6-phosphate 1-dehydrogenase: HPOKI673_05465.
  D-Glucono-1,5-lactone 6-phosphate <=> 6-Phospho-D-gluconate. D-Glucono-1,5-lactone 6-phosphate + H2O <=> 6-Phospho-D-gluconate (R02035, EC 3.1.1.31). Catalysed by 6-phosphogluconolactonase: HPOKI673_05470.
  beta-D-Glucose 6-phosphate <=> D-Glucono-1,5-lactone 6-phosphate. beta-D-Glucose 6-phosphate + NAD+ <=> D-Glucono-1,5-lactone 6-phosphate + NADH + H+ (R10907, EC 1.1.1.363). Catalysed by glucose-6-phosphate 1-dehydrogenase: HPOKI673_05465.
  alpha-D-Glucose 6-phosphate <=> beta-D-Fructose 6-phosphate (R02740, EC 5.3.1.9). Catalysed by glucose-6-phosphate isomerase: HPOKI673_05810.
  alpha-D-Glucose 6-phosphate <=> D-Fructose 6-phosphate (R13199, EC 5.3.1.9). Catalysed by glucose-6-phosphate isomerase: HPOKI673_05810.
  D-Glucose 1-phosphate <=> D-Glucose 6-phosphate (R08639, EC 5.4.2.2). Catalysed by phosphomannomutase / phosphoglucomutase: HPOKI673_06415.
  D-Glucose 6-phosphate <=> D-Glucose. ATP + D-Glucose <=> ADP + D-Glucose 6-phosphate (R00299, EC 2.7.1.2). Catalysed by glucokinase: HPOKI673_05475.
  D-Glucose 6-phosphate <=> D-Fructose 6-phosphate (R00771, EC 5.3.1.9). Catalysed by glucose-6-phosphate isomerase: HPOKI673_05810.
  Succinate <=> Fumarate. Quinone + Succinate <=> Hydroquinone + Fumarate (R02164, EC 1.3.5.1). Catalysed by succinate dehydrogenase flavoprotein subunit: HPOKI673_01035; succinate dehydrogenase iron-sulfur subunit: frdB (HPOKI673_01030); succinate dehydrogenase subunit C: HPOKI673_01040.
  Fe-coproporphyrin III <=> Coproporphyrin III. Fe-coproporphyrin III + 2 H+ <=> Coproporphyrin III + Fe2+ (R11329, EC 4.99.1.9). Catalysed by protoporphyrin/coproporphyrin ferrochelatase: HPOKI673_05345.
  Aminofructose 6-phosphate <=> Iminoerythrose 4-phosphate. Aminofructose 6-phosphate + D-Ribose 5-phosphate <=> Iminoerythrose 4-phosphate + Sedoheptulose 7-phosphate (R06590, EC 2.2.1.1). Catalysed by transketolase: HPOKI673_01895.
  AMP <=> ADP. ATP + AMP <=> 2 ADP (R00127, EC 2.7.4.3). Catalysed by adenylate kinase: HPOKI673_03140.
  IMP <=> Xanthosine 5'-phosphate. IMP + NAD+ + H2O <=> Xanthosine 5'-phosphate + NADH + H+ (R01130, EC 1.1.1.205). Catalysed by IMP dehydrogenase: HPOKI673_04225.
  Xanthosine 5'-phosphate <=> Xanthine. Xanthosine 5'-phosphate + Diphosphate <=> Xanthine + 5-Phospho-alpha-D-ribose 1-diphosphate (R02142, EC 2.4.2.22). Catalysed by xanthine phosphoribosyltransferase: HPOKI673_03710.
  Xanthosine 5'-phosphate <=> Xanthosine. Xanthosine 5'-phosphate + H2O <=> Xanthosine + Orthophosphate (R02719, EC 3.1.3.5). Catalysed by 5'/3'-nucleotidase: HPOKI673_04710.
  Xanthosine <=> Xanthine. Xanthosine + Orthophosphate <=> Xanthine + alpha-D-Ribose 1-phosphate (R02297, EC 2.4.2.1). Catalysed by purine-nucleoside phosphorylase: deoD (HPOKI673_05880).
  L-Asparagine <=> L-Aspartate. L-Asparagine + H2O <=> L-Aspartate + Ammonia (R00485, EC 3.5.1.1). Catalysed by L-asparaginase: ansB (HPOKI673_03645).
  Ethanol <=> Acetaldehyde. Ethanol + NADP+ <=> Acetaldehyde + NADPH + H+ (R00746, EC 1.1.1.2). Catalysed by alcohol dehydrogenase (NADP+): HPOKI673_05480.
  L-Leucine <=> 4-Methyl-2-oxopentanoate. L-Leucine + 2-Oxoglutarate <=> 4-Methyl-2-oxopentanoate + L-Glutamate (R01090, EC 2.6.1.42). Catalysed by branched-chain amino acid aminotransferase: HPOKI673_07335.
  beta-D-Glucose <=> beta-D-Glucose 6-phosphate. ATP + beta-D-Glucose <=> ADP + beta-D-Glucose 6-phosphate (R01600, EC 2.7.1.2). Catalysed by glucokinase: HPOKI673_05475.
  Apo-[acyl-carrier protein] <=> Acyl-carrier protein. CoA + Apo-[acyl-carrier protein] <=> Adenosine 3',5'-bisphosphate + Acyl-carrier protein (R01625, EC 2.7.8.7). Catalysed by holo-[acyl-carrier protein] synthase: HPOKI673_04095.
  alpha-D-Glucose <=> alpha-D-Glucose 6-phosphate. ATP + alpha-D-Glucose <=> ADP + alpha-D-Glucose 6-phosphate (R01786, EC 2.7.1.2). Catalysed by glucokinase: HPOKI673_05475.
  5-Phosphoribosylamine <=> 5'-Phosphoribosylglycinamide. ATP + 5-Phosphoribosylamine + Glycine <=> ADP + Orthophosphate + 5'-Phosphoribosylglycinamide (R04144, EC 6.3.4.13). Catalysed by phosphoribosylamine---glycine ligase: HPOKI673_06115.
  1-(5'-Phosphoribosyl)-5-amino-4-(N-succinocarboxamide)-imidazole <=> 1-(5'-Phosphoribosyl)-5-amino-4-imidazolecarboxamide. 1-(5'-Phosphoribosyl)-5-amino-4-(N-succinocarboxamide)-imidazole <=> Fumarate + 1-(5'-Phosphoribosyl)-5-amino-4-imidazolecarboxamide (R04559, EC 4.3.2.2). Catalysed by adenylosuccinate lyase: HPOKI673_05525.
  2-Octaprenyl-6-methoxy-1,4-benzoquinone <=> 2-Octaprenyl-3-methyl-6-methoxy-1,4-benzoquinone. 2-Octaprenyl-6-methoxy-1,4-benzoquinone + S-Adenosyl-L-methionine <=> 2-Octaprenyl-3-methyl-6-methoxy-1,4-benzoquinone + S-Adenosyl-L-homocysteine (R04990). Catalysed by demethylmenaquinone methyltransferase / 2-methoxy-6-polyprenyl-1,4-benzoquinol methylase: HPOKI673_07410.
  UDP-glucose <=> D-Glucose 1-phosphate. UTP + D-Glucose 1-phosphate <=> Diphosphate + UDP-glucose (R00289, EC 2.7.7.9). Catalysed by UTP--glucose-1-phosphate uridylyltransferase: HPOKI673_03285.

Other genes on the map
  HPOKI673_01080: phosphate acyltransferase [K03621; EC 2.3.1.274]
  HPOKI673_03825: apolipoprotein acyltransferase [K12251; EC 3.5.1.53]

Modules complete in this genome
  Cysteine biosynthesis, serine => cysteine (M00021)
  Shikimate pathway, phosphoenolpyruvate + erythrose-4P => chorismate (M00022)
  Tryptophan biosynthesis, chorismate => tryptophan (M00023)
  Threonine biosynthesis, aspartate => homoserine => threonine (M00018)
  Heme biosynthesis, plants and bacteria, glutamate => heme (M00121)
